GSMNTB1_1 (Braden-Griebel/mycogeneexplorer): Reactions with no subsystem (part 2 of 4)
Organism: Mycobacterium tuberculosis H37Rv
832 reactions and 743 genes.

330. R291
   PRPP + OROA => PPi + OMP  (cytosol)
   Genes: pyrE [Rv0382c]

331. R292
   OMP => CO2 + UMP  (cytosol)
   Genes: pyrF [Rv1385]

332. R312
   PRPP + URA => PPi + UMP  (cytosol)
   Genes: upp [Rv3309c]

333. R313
   GLN + PRPP => PPi + GLU + PRAM  (cytosol)
   Genes: purF [Rv0808]

334. P L GLX
   3.4 GLU + 3.4 GLN => P_L_GLX  (cytosol)
   Genes: glnA1 [Rv2220]

335. R314
   ATP + GLY + PRAM => ADP + PI + GAR  (cytosol)
   Genes: purD [Rv0772]

336. R334
   PRPP + GN => PPi + GMP  (cytosol)
   Genes: hpt [Rv3624c]

337. R336
   PRPP + XAN => PPi + XMP  (cytosol)

338. R367
   PRPP + NAC => PPi + NACN  (cytosol)
   Genes: pncB2 [Rv0573c]

339. LAM
   4.5 ARAFDPP + 0.064 LM => 4.5 DPP + LAM  (cytosol)
   Genes: embC [Rv3793]

340. R513
   COA + OCTADECANOYL_ACP <=> ACP + OCTADECANOYL_COA  (cytosol)
   Genes: fabD [Rv2243] or fabD2 [Rv0649] and acpM [Rv2244]

341. R514
   COA + 9_OCTADECENOYL_ACP <=> ACP + 9_OCTADECENOYL_COA  (cytosol)
   Genes: fabD [Rv2243] or fabD2 [Rv0649] and acpM [Rv2244]

342. R565
   NAD + COA + FAD + 9_OCTADECENOYL_COA => NADH + ACCOA + FADH2 + 9_HEXADECENOYL_COA  (cytosol)
   Genes: fadE1 [Rv0131c] or fadE2 [Rv0154c] or Rv0215c or fadE4 [Rv0231] or fadE5 [Rv0244c] or fadE6 [Rv0271c] or fadE7 [Rv0400c] or fadE9 [Rv0752c] or fadE10 [Rv0873] or fadE12 [Rv0972c] or fadE13 [Rv0975c] or mbtN [Rv1346] or fadE15 [Rv1467c] or fadE16 [Rv1679] or fadE18 [Rv1933c] or fadE17 [Rv1934c] or fadE20 [Rv2724c] or fadE21 [Rv2789c] or fadE22 [Rv3061c] or fadE24 [Rv3139] or fadE23 [Rv3140] or fadE25 [Rv3274c] or fadE26 [Rv3504] or fadE27 [Rv3505] or fadE29 [Rv3543c] or fadE28 [Rv3544c] or fadE30 [Rv3560c] or fadE31 [Rv3562] or fadE32 [Rv3563] or fadE33 [Rv3564] or fadE34 [Rv3573c] or fadE36 [Rv3761c] or fadE35 [Rv3797] or fadE8 [Rv0672] or fadE19 [Rv2500c] and echA1 [Rv0222] or echA2 [Rv0456c] or echA3 [Rv0632c] or echA4 [Rv0673] or echA5 [Rv0675] or echA7 [Rv0971c] or echA8 [Rv1070c] or echA9 [Rv1071c] or echA11 [Rv1141c] or echA10 [Rv1142c] or echA12 [Rv1472] or echA13 [Rv1935c] or echA14 [Rv2486] or echA15 [Rv2679] or echA16 [Rv2831] or echA17 [Rv3039c] or echA19 [Rv3516] or echA20 [Rv3550] or echA21 [Rv3774] or echA6 [Rv0905] and fadB2 [Rv0468] or fadB3 [Rv1715] or fadB5 [Rv1912c] or fadB4 [Rv3141] and fadA2 [Rv0243] or fadA3 [Rv1074c] or fadA5 [Rv3546] or fadA6 [Rv3556c] or fadA4 [Rv1323] or Rv0859

343. R583
   GL3P + 0.1 HEXACOSANOYL_COA + 0.2 HEXADECANOYL_COA + 0.1 9_HEXADECENOYL_COA + 0.1 OCTADECANOYL_COA + 0.1 9_OCTADECENOYL_COA + 0.1 EICOSANOYL_COA + 0.1 TETRACOSANOYL_COA + 0.1 NONADECANOYL_COA + 0.1 PENTADECANOYL_COA => COA + AGL3P  (cytosol)
   Genes: plsB2 [Rv2482c] or plsB1 [Rv1551]

344. R587
   0.1 HEXACOSANOYL_COA + 0.2 HEXADECANOYL_COA + 0.1 9_HEXADECENOYL_COA + 0.1 OCTADECANOYL_COA + 0.1 9_OCTADECENOYL_COA + 0.1 EICOSANOYL_COA + 0.1 TETRACOSANOYL_COA + 0.1 NONADECANOYL_COA + 0.1 PENTADECANOYL_COA + AGL3P => COA + PA  (cytosol)
   Genes: plsC [Rv2483c] or Rv2182c

345. R571
   PA => PI + DAG  (cytosol)

346. R573
   DAG => 0.2 HEXADECANOATE + 0.1 OCTADECANOATE + 0.1 9_OCTADECENOATE + 0.1 EICOSANOATE + 0.1 tetracosanoate + 0.1 HEXACOSANOATE + 0.1 PENTADECANOATE + 0.1 NONADECANOATE + MAG  (cytosol)

347. R544
   ATP + COA + 9_OCTADECENOATE => PPi + AMP + 9_OCTADECENOYL_COA  (cytosol)
   Genes: fadD34 [Rv0035] or fadD10 [Rv0099] or fadD7 [Rv0119] or fadD5 [Rv0166] or fadD4 [Rv0214] or fadD2 [Rv0270] or Rv0275c or fadD30 [Rv0404] or fadD8 [Rv0551c] or Rv0852 or fadD14 [Rv1058] or fadD21 [Rv1185c] or fadD36 [Rv1193] or fadD6 [Rv1206] or mbtM [Rv1345] or fadD12 [Rv1427c] or fadD25 [Rv1521] or fadD24 [Rv1529] or fadD1 [Rv1750c] or fadD31 [Rv1925] or fadD15 [Rv2187] or fadD35 [Rv2505c] or fadD9 [Rv2590] or fadD26 [Rv2930] or fadD28 [Rv2941] or fadD22 [Rv2948c] or fadD29 [Rv2950c] or fadD13 [Rv3089] or fadD17 [Rv3506] or fadD18 [Rv3513c] or fadD19 [Rv3515c] or fadD3 [Rv3561] or fadD32 [Rv3801c] or fadD23 [Rv3826]

348. R545
   ATP + COA + EICOSANOATE => PPi + AMP + EICOSANOYL_COA  (cytosol)
   Genes: fadD34 [Rv0035] or fadD10 [Rv0099] or fadD7 [Rv0119] or fadD5 [Rv0166] or fadD4 [Rv0214] or fadD2 [Rv0270] or Rv0275c or fadD30 [Rv0404] or fadD8 [Rv0551c] or Rv0852 or fadD14 [Rv1058] or fadD21 [Rv1185c] or fadD36 [Rv1193] or fadD6 [Rv1206] or mbtM [Rv1345] or fadD12 [Rv1427c] or fadD25 [Rv1521] or fadD24 [Rv1529] or fadD1 [Rv1750c] or fadD31 [Rv1925] or fadD15 [Rv2187] or fadD35 [Rv2505c] or fadD9 [Rv2590] or fadD26 [Rv2930] or fadD28 [Rv2941] or fadD22 [Rv2948c] or fadD29 [Rv2950c] or fadD13 [Rv3089] or fadD17 [Rv3506] or fadD18 [Rv3513c] or fadD19 [Rv3515c] or fadD3 [Rv3561] or fadD32 [Rv3801c] or fadD23 [Rv3826]

349. R515
   COA + EICOSANOYL_ACP <=> ACP + EICOSANOYL_COA  (cytosol)
   Genes: fabD [Rv2243] or fabD2 [Rv0649] and acpM [Rv2244]

350. R516
   COA + DOCOSANOYL_ACP <=> ACP + DOCOSANOYL_COA  (cytosol)
   Genes: fabD [Rv2243] or fabD2 [Rv0649] and acpM [Rv2244]

351. R517
   COA + TETRACOSANOYL_ACP <=> ACP + TETRACOSANOYL_COA  (cytosol)
   Genes: fabD [Rv2243] or fabD2 [Rv0649] and acpM [Rv2244]

352. R518
   COA + HEXACOSANOYL_ACP <=> ACP + HEXACOSANOYL_COA  (cytosol)
   Genes: fabD [Rv2243] or fabD2 [Rv0649] and acpM [Rv2244]

353. R519
   COA + OCTACOSANOYL_ACP <=> ACP + OCTACOSANOYL_COA  (cytosol)
   Genes: fabD [Rv2243] or fabD2 [Rv0649] and acpM [Rv2244]

354. R520
   COA + NONADECANOYL_ACP <=> ACP + NONADECANOYL_COA  (cytosol)
   Genes: fabD [Rv2243] or fabD2 [Rv0649] and acpM [Rv2244]

355. R521
   COA + HEPTADECANOYL_ACP <=> ACP + HEPTADECANOYL_COA  (cytosol)
   Genes: fabD [Rv2243] or fabD2 [Rv0649] and acpM [Rv2244]

356. R522
   COA + PENTADECANOYL_ACP <=> ACP + PENTADECANOYL_COA  (cytosol)
   Genes: fabD [Rv2243] or fabD2 [Rv0649] and acpM [Rv2244]

357. R599
   HEXADECANOYL_ACP + AC1PIM1 <=> ACP + AC2PIM1  (cytosol)
   Genes: Rv2611c

358. R600
   HEXADECANOYL_ACP + AC2PIM1 <=> ACP + AC3PIM1  (cytosol)
   Genes: Rv2611c

359. R601
   HEXADECANOYL_ACP + AC3PIM1 <=> ACP + AC4PIM1  (cytosol)
   Genes: Rv2611c

360. R603
   HEXADECANOYL_ACP + AC1PIM2 <=> ACP + AC2PIM2  (cytosol)
   Genes: Rv2611c

361. R604
   HEXADECANOYL_ACP + AC2PIM2 <=> ACP + AC3PIM2  (cytosol)
   Genes: Rv2611c

362. R605
   HEXADECANOYL_ACP + AC3PIM2 <=> ACP + AC4PIM2  (cytosol)
   Genes: Rv2611c

363. R607
   HEXADECANOYL_ACP + AC1PIM3 <=> ACP + AC2PIM3  (cytosol)
   Genes: Rv2611c

364. R608
   HEXADECANOYL_ACP + AC2PIM3 <=> ACP + AC3PIM3  (cytosol)
   Genes: Rv2611c

365. R609
   HEXADECANOYL_ACP + AC3PIM3 <=> ACP + AC4PIM3  (cytosol)
   Genes: Rv2611c

366. R618
   ACP + MALCOA => COA + MALACP  (cytosol)
   Genes: fabD [Rv2243] or fabD2 [Rv0649] and acpM [Rv2244]

367. R497b
   8 NADPH + ACACP + 4 MALACP => 8 NADP + 4 CO2 + 4 ACP + OCTANOYL_ACP  (cytosol)
   Genes: fas [Rv2524c]

368. R619
   SMMALONYLCOA + ACP => COA + RMMALONYLACP  (cytosol)
   Genes: fabD [Rv2243] or fabD2 [Rv0649] and acpM [Rv2244]

369. R672
   6 NADPH + OCTADECANOYL_COA + 3 RMMALONYLACP => 6 NADP + 3 CO2 + COA + 2 ACP + MYCOLIPANOIC_ACP  (cytosol)
   Genes: pks3 [Rv1180] and pks4 [Rv1181]

370. R673
   5 NADPH + OCTADECANOYL_COA + 3 RMMALONYLACP => 5 NADP + 3 CO2 + COA + 2 ACP + MYCOLIPENOYL_ACP  (cytosol)
   Genes: pks3 [Rv1180] and papA3 [Rv1182]

371. DAT
   0.69 TRE6P + 1.38 MYCOLIPENOYL_ACP => 1.38 ACP + DIACYLTREHALOSE  (cytosol)

372. R674
   4 NADPH + OCTADECANOYL_COA + 3 RMMALONYLACP => 4 NADP + 3 CO2 + COA + 2 ACP + MYCOLIPDIENOYL_ACP  (cytosol)
   Genes: pks3 [Rv1180] and mmpL10 [Rv1183]

373. R427b
   OCTANOYL_ACP => ACP + APO_LIPO  (cytosol)
   Genes: lipB [Rv2217]

374. R427c
   2 H2S + 2 SAM + APO_LIPO => LIPO + 2 MET + 2 DA  (cytosol)
   Genes: lipA [Rv2218]

375. R345
   DA => NH3 + DIN  (cytosol)
   Genes: add [Rv3313c]

376. R498
   12 NADPH + ACACP + 6 MALACP => 12 NADP + 6 CO2 + 6 ACP + TETRADECANOYL_ACP  (cytosol)
   Genes: fas [Rv2524c]

377. R499
   14 NADPH + ACACP + 7 MALACP => 14 NADP + 7 CO2 + 7 ACP + HEXADECANOYL_ACP  (cytosol)
   Genes: fas [Rv2524c]

378. R594
   GL3P + HEXADECANOYL_ACP => ACP + A160GL3P  (cytosol)
   Genes: plsB2 [Rv2482c]

379. R595
   A160GL3P + TUBERCULOSTEROYL_ACP => ACP + PA_TBA  (cytosol)
   Genes: plsC [Rv2483c] or Rv2182c

380. R596
   CTP + PA_TBA => PPi + CDPDAG_TBA  (cytosol)
   Genes: cdsA [Rv2881c]

381. R597
   MI + CDPDAG_TBA => CMP + PI_TBA  (cytosol)
   Genes: pgsA1 [Rv2612c]

382. R598
   GDPMAN + PI_TBA => GDP + AC1PIM1  (cytosol)
   Genes: pimA [Rv2610c]

383. R602
   GDPMAN + AC1PIM1 => GDP + AC1PIM2  (cytosol)
   Genes: mgtA [Rv0557]

384. R606
   GDPMAN + AC1PIM2 => GDP + AC1PIM3  (cytosol)

385. R649
   2 NADPH + SMMALONYLCOA + HEXADECANOYL_ACP => 2 NADP + CO2 + COA + TUBERCULOSTEROYL_ACP  (cytosol)
   Genes: mas [Rv2940c]

386. R500
   13 NADPH + ACACP + 7 MALACP => 13 NADP + 7 CO2 + 7 ACP + 9_HEXADECENOYL_ACP  (cytosol)
   Genes: fas [Rv2524c]

387. R501
   16 NADPH + ACACP + 8 MALACP => 16 NADP + 8 CO2 + 8 ACP + OCTADECANOYL_ACP  (cytosol)
   Genes: fas [Rv2524c]

388. R502
   15 NADPH + ACACP + 8 MALACP => 15 NADP + 8 CO2 + 8 ACP + 9_OCTADECENOYL_ACP  (cytosol)
   Genes: fas [Rv2524c]

389. R503
   18 NADPH + ACACP + 9 MALACP => 18 NADP + 9 CO2 + 9 ACP + EICOSANOYL_ACP  (cytosol)
   Genes: fas [Rv2524c]

390. R644
   0.25 EICOSANOYL_ACP + 0.25 DOCOSANOYL_ACP + 0.25 TETRACOSANOYL_ACP + 0.25 OCTACOSANOYL_ACP + MAS => ACP + ACYL_MAS  (cytosol)
   Genes: fadD28 [Rv2941]

391. R645
   8 NADPH + 4 SMMALONYLCOA + ACYL_MAS => 8 NADP + 4 CO2 + 4 COA + MYCOCEROSOYL_MAS  (cytosol)
   Genes: mas [Rv2940c]

392. R654
   2 MYCOCEROSOYL_MAS + PTC => 2 MAS + DIM_CYTO  (cytosol)
   Genes: papA5 [Rv2939]

393. DIM
   0.436 DIM_CYTO => DIM  (cytosol)
   Genes: mmpL7 [Rv2942] and drrA [RV2936] and drrB [Rv2937] and drrC [Rv2938]

394. R646
   HEXADECANOYL_COA + MAS => COA + HEXADECANOYL_MAS  (cytosol)
   Genes: mas [Rv2940c]

395. R647
   12 NADPH + 6 SMMALONYLCOA + HEXADECANOYL_MAS => 12 NADP + 6 CO2 + 5 COA + MAS + PTHIOCERANOYL_COA  (cytosol)
   Genes: pks2 [RV3825c]

396. R648
   15 NADPH + 8 SMMALONYLCOA + HEXADECANOYL_MAS => 15 NADP + 8 CO2 + 7 COA + MAS + HYDROXYPHTHIOCERANOYL_COA  (cytosol)
   Genes: pks2 [RV3825c]

397. R659
   2 MYCOCEROSOYL_MAS + PPTC => 2 MAS + PHDIM_CYTO  (cytosol)
   Genes: papA5 [Rv2939]

398. R660
   PHDIM_CYTO => PHDIM  (cytosol)
   Genes: mmpL7 [Rv2942] and drrA [RV2936] and drrB [Rv2937] and drrC [Rv2938]

399. R504
   20 NADPH + ACACP + 10 MALACP => 20 NADP + 10 CO2 + 10 ACP + DOCOSANOYL_ACP  (cytosol)
   Genes: fas [Rv2524c]

400. R505
   22 NADPH + ACACP + 11 MALACP => 22 NADP + 11 CO2 + 11 ACP + TETRACOSANOYL_ACP  (cytosol)
   Genes: fas [Rv2524c]

401. R506
   24 NADPH + ACACP + 12 MALACP => 24 NADP + 12 CO2 + 12 ACP + HEXACOSANOYL_ACP  (cytosol)
   Genes: fas [Rv2524c]

402. R507
   26 NADPH + ACACP + 13 MALACP => 26 NADP + 13 CO2 + 13 ACP + OCTACOSANOYL_ACP  (cytosol)
   Genes: fas [Rv2524c]

403. R535
   2 NADPH + MALACP + PENTADECANOYL_ACP => 2 NADP + CO2 + ACP + HEPTADECANOYL_ACP  (cytosol)
   Genes: fas [Rv2524c]

404. R536
   2 NADPH + MALACP + HEPTADECANOYL_ACP => 2 NADP + CO2 + ACP + NONADECANOYL_ACP  (cytosol)
   Genes: fas [Rv2524c]

405. R620
   MALACP + EICOSANOYL_COA => CO2 + COA + BETA_KETO_C22_ACYL_ACP  (cytosol)
   Genes: fabH [Rv0533c]

406. R621
   NADPH + BETA_KETO_C22_ACYL_ACP => NADP + D_3_HYDROXY_C22_ACYL_ACP  (cytosol)
   Genes: fabG1 [Rv1483] or fabG2 [Rv1350] or fabG3 [Rv2002] or fabG4 [Rv0242c] or Rv2766c

407. R622
   D_3_HYDROXY_C22_ACYL_ACP => TRANS_DELTA_2_ENOYL_C22_ACYL_ACP  (cytosol)
   Genes: hadA [Rv0635] and hadB [Rv0636] or hadB [Rv0636] and hadC [Rv0637]

408. R623
   TRANS_DELTA_2_ENOYL_C22_ACYL_ACP => CIS_DELTA_3_ENOYL_C22_ACYL_ACP  (cytosol)
   Genes: echA10 [Rv1142c] or echA11 [Rv1141c]

409. R624
   10 NADPH + 5 MALACP + CIS_DELTA_3_ENOYL_C22_ACYL_ACP => 10 NADP + 5 CO2 + 5 ACP + CIS_DELTA_13_ENOYL_C32_ACYL_ACP  (cytosol)
   Genes: kasA [Rv2245] or kasB [Rv2246] and fabG1 [Rv1483] or fabG2 [Rv1350] or fabG3 [Rv2002] or fabG4 [Rv0242c] or Rv2766c and fcoT [Rv0098] or htdZ [Rv0130] and inhA [Rv1484]

410. R625
   NADPH + MALACP + CIS_DELTA_13_ENOYL_C32_ACYL_ACP => NADP + CO2 + ACP + CIS_DELTA_2_3_44_15_ENOYL_C34_ACYL_ACP  (cytosol)
   Genes: kasA [Rv2245] or kasB [Rv2246] and fabG1 [Rv1483] or fabG2 [Rv1350] or fabG3 [Rv2002] or fabG4 [Rv0242c] or Rv2766c and fcoT [Rv0098] or htdZ [Rv0130] and echA10 [Rv1142c] or echA11 [Rv1141c]

411. R626
   16 NADPH + 8 MALACP + CIS_DELTA_2_3_44_15_ENOYL_C34_ACYL_ACP => 16 NADP + 8 CO2 + 8 ACP + CIS_DELTA_2_19_44_31_ENOYL_C50_ACYL_ACP  (cytosol)
   Genes: kasA [Rv2245] or kasB [Rv2246] and fabG1 [Rv1483] or fabG2 [Rv1350] or fabG3 [Rv2002] or fabG4 [Rv0242c] or Rv2766c and fcoT [Rv0098] or htdZ [Rv0130] and inhA [Rv1484]

412. R627
   2 NADP + 2 SAM + CIS_DELTA_2_19_44_31_ENOYL_C50_ACYL_ACP => 2 NADPH + 2 SAH + CYCLOPROPYL_MEROACYL_ACP  (cytosol)
   Genes: mmaA3 [Rv0643c] and cmaA2 [Rv0503c]

413. R637
   ATP + 0.8 CYCLOPROPYL_MEROACYL_ACP + 0.05 CIS_METHOXY_MEROACYL_ACP + 0.05 CIS_KETO_MEROACYL_ACP + 0.05 TRANS_METHOXY_MEROACYL_ACP + 0.05 TRANS_KETO_MEROACYL_ACP => PI + ACP + MEROACYL_AMP  (cytosol)
   Genes: fadD32 [Rv3801c]

414. R638
   HEXACOSANOYL_COA_CO2 + MEROACYL_AMP => CO2 + COA + AMP + C78_3_OXY_MYCOLATE_ENZ  (cytosol)
   Genes: pks13 [Rv3800c]

415. R639
   NADPH + C78_3_OXY_MYCOLATE_ENZ => C78MYCOLATE_ENZ  (cytosol)

416. R640
   PPM + C78MYCOLATE_ENZ => C78MYCOLATE_PP  (cytosol)
   Genes: Rv3802c

417. R641
   TRE6P + C78MYCOLATE_PP => PPM + TREHALOSEMONOMYCOLATE[P]  (cytosol)
   Genes: Rv1288 or Rv0519c or Rv0774c

418. LM
   3.6 PPM + 0.2 AC3PIM2 => 3.6 DPP + LM  (cytosol)

419. R642
   TREHALOSEMONOMYCOLATE[P] => PI + TREHALOSEMONOMYCOLATE_40_CY_41  (cytosol)
   Genes: Rv3400 or otsB1 [Rv2006]

420. TDM
   0.522 TREHALOSEMONOMYCOLATE_40_CY_41 => 0.522 TRE + TREHALOSEDIMYCOLATE  (cytosol)
   Genes: fbpA [Rv3804c] and fbpB [Rv1886c] and fbpC [Rv0129c]

421. TMM
   0.48 ATP + 0.48 TREHALOSEMONOMYCOLATE_40_CY_41 => 0.48 ADP + 0.48 PI + TREHALOSEMONOMYCOLATE  (cytosol)
   Genes: Rv1273c and Rv1272c or irtA [Rv1348] and irtB [Rv1349] or Rv0194 or bacA [Rv1819c] or Rv1747 or Rv1687c and Rv1686c

422. R628
   16 NADPH + 8 MALACP + CIS_DELTA_3_ENOYL_C22_ACYL_ACP => 16 NADP + 8 CO2 + 8 ACP + CIS_DELTA_19_ENOYL_C38_ACYL_ACP  (cytosol)
   Genes: kasA [Rv2245] or kasB [Rv2246] and fabG1 [Rv1483] or fabG2 [Rv1350] or fabG3 [Rv2002] or fabG4 [Rv0242c] or Rv2766c and fcoT [Rv0098] or htdZ [Rv0130] and inhA [Rv1484]

423. R629
   NADPH + MALACP + CIS_DELTA_19_ENOYL_C38_ACYL_ACP => NADP + CO2 + ACP + CIS_DELTA_2_3_44_21_ENOYL_C40_ACYL_ACP  (cytosol)
   Genes: kasA [Rv2245] or kasB [Rv2246] and fabG1 [Rv1483] or fabG2 [Rv1350] or fabG3 [Rv2002] or fabG4 [Rv0242c] or Rv2766c and fcoT [Rv0098] or htdZ [Rv0130] and echA10 [Rv1142c] or echA11 [Rv1141c]

424. R630
   16 NADPH + 8 MALACP + CIS_DELTA_2_3_44_21_ENOYL_C40_ACYL_ACP => 16 NADP + 8 CO2 + 8 ACP + CIS_DELTA_2_19_44_37_ENOYL_C56_ACYL_ACP  (cytosol)
   Genes: kasA [Rv2245] or kasB [Rv2246] and fabG1 [Rv1483] or fabG2 [Rv1350] or fabG3 [Rv2002] or fabG4 [Rv0242c] or Rv2766c and fcoT [Rv0098] or htdZ [Rv0130] and inhA [Rv1484]

425. R631
   SAM + CIS_DELTA_2_19_44_37_ENOYL_C56_ACYL_ACP => SAH + CIS_DELTA_37_ENOYL_METHY_HYDROXY_C56_ACYL_ACP  (cytosol)
   Genes: mmaA4 [Rv0642c]

426. R632
   2 NADP + 2 SAM + CIS_DELTA_37_ENOYL_METHY_HYDROXY_C56_ACYL_ACP => 2 NADPH + 2 SAH + CIS_METHOXY_MEROACYL_ACP  (cytosol)
   Genes: mmaA3 [Rv0643c] and mmaA2 [Rv0644c]

427. R633
   2 NADP + SAM + CIS_DELTA_37_ENOYL_METHY_HYDROXY_C56_ACYL_ACP => 2 NADPH + SAH + CIS_KETO_MEROACYL_ACP  (cytosol)
   Genes: mmaA2 [Rv0644c]

428. R634
   NADP + SAM + CIS_DELTA_37_ENOYL_METHY_HYDROXY_C56_ACYL_ACP => NADPH + SAH + CIS_DELTA_37_ENOYL_DIMETHY_HYDROXY_C56_ACYL_ACP  (cytosol)
   Genes: mmaA1 [Rv0645c]

429. R635
   2 NADP + 2 SAM + CIS_DELTA_37_ENOYL_DIMETHY_HYDROXY_C56_ACYL_ACP => 2 NADPH + 2 SAH + TRANS_METHOXY_MEROACYL_ACP  (cytosol)
   Genes: mmaA3 [Rv0643c] and cmaA2 [Rv0503c]

430. R636
   2 NADP + SAM + CIS_DELTA_37_ENOYL_DIMETHY_HYDROXY_C56_ACYL_ACP => 2 NADPH + SAH + TRANS_KETO_MEROACYL_ACP  (cytosol)
   Genes: cmaA2 [Rv0503c]

431. R577
   NAD + COA + FAD + PENTADECANOYL_COA => NADH + ACCOA + FADH2 + TRIDECANOYL_COA  (cytosol)
   Genes: fadE1 [Rv0131c] or fadE2 [Rv0154c] or Rv0215c or fadE4 [Rv0231] or fadE5 [Rv0244c] or fadE6 [Rv0271c] or fadE7 [Rv0400c] or fadE9 [Rv0752c] or fadE10 [Rv0873] or fadE12 [Rv0972c] or fadE13 [Rv0975c] or mbtN [Rv1346] or fadE15 [Rv1467c] or fadE16 [Rv1679] or fadE18 [Rv1933c] or fadE17 [Rv1934c] or fadE20 [Rv2724c] or fadE21 [Rv2789c] or fadE22 [Rv3061c] or fadE24 [Rv3139] or fadE23 [Rv3140] or fadE25 [Rv3274c] or fadE26 [Rv3504] or fadE27 [Rv3505] or fadE29 [Rv3543c] or fadE28 [Rv3544c] or fadE30 [Rv3560c] or fadE31 [Rv3562] or fadE32 [Rv3563] or fadE33 [Rv3564] or fadE34 [Rv3573c] or fadE36 [Rv3761c] or fadE35 [Rv3797] or fadE8 [Rv0672] or fadE19 [Rv2500c] and echA1 [Rv0222] or echA2 [Rv0456c] or echA3 [Rv0632c] or echA4 [Rv0673] or echA5 [Rv0675] or echA7 [Rv0971c] or echA8 [Rv1070c] or echA9 [Rv1071c] or echA11 [Rv1141c] or echA10 [Rv1142c] or echA12 [Rv1472] or echA13 [Rv1935c] or echA14 [Rv2486] or echA15 [Rv2679] or echA16 [Rv2831] or echA17 [Rv3039c] or echA19 [Rv3516] or echA20 [Rv3550] or echA21 [Rv3774] or echA6 [Rv0905] and fadB2 [Rv0468] or fadB3 [Rv1715] or fadB5 [Rv1912c] or fadB4 [Rv3141] and fadA2 [Rv0243] or fadA3 [Rv1074c] or fadA5 [Rv3546] or fadA6 [Rv3556c] or fadA4 [Rv1323] or Rv0859

432. R483
   ACCOA + CYS_NG_INS => COA + MYCOTHIOL  (cytosol)
   Genes: mshD [Rv0819]

433. R484
   MYCOTHIOL + ELECTROPHILE[X] => H2X + MYCOTHIOL_S_CONJUGATE  (cytosol)

434. R484b
   MYCOTHIOL_S_CONJUGATE => 0.999 NG_INS + N_ACETYL_S_CONJUGATE  (cytosol)
   Genes: mca [Rv1082]

435. R482
   ATP + CYS + NG_INS => PPi + AMP + CYS_NG_INS  (cytosol)
   Genes: mshC [Rv2130c]

436. R491
   ACCOA + MBT_HOLO + MALCOA => 2 COA + MBTCD_HBA  (cytosol)
   Genes: mbtC [Rv2382c] and mbtD [Rv2381c]

437. R492
   MBTA_SAL + MBTB_SER + MBTE_LYS + MBTF_LYS + MBTCD_HBA => 5 MBT_HOLO + MBT  (cytosol)

438. R493
   2 NADPH + 2 ACCOA + MBT => 2 NADP + 2 COA + MBTSEC  (cytosol)

439. R923
   ATP + 0.001 MBTSEC + 0.001 MBTWALL => ADP + PI + FE3  (cytosol) Closed in the default model.

440. R124
   NADPH + FE3 <=> NADP + FE2  (cytosol)
   Genes: fprA [Rv3106]

441. R411
   FE2 + CYS => FERO + ALA  (cytosol)
   Genes: iscS [Rv3025c] or csd [Rv1464]

442. R246
   NADH + PYR + NH3 <=> NAD + ALA  (cytosol)
   Genes: ald [Rv2780]

443. R698
   ALA <=> DALA  (cytosol)
   Genes: alr [Rv3423c]

444. R699
   ATP + 2 DALA => ADP + PI + ALAALA  (cytosol)
   Genes: ddlA [Rv2981c]

445. R723
   ATP + ALA + 0.3 UDPNAM + 0.7 UDPNGM <=> ADP + PI + UDP_91_NAM_58_NGM_93_ALA  (cytosol)
   Genes: murC [Rv2152c]

446. R494
   18 NADPH + 9 ACCOA + MBT => 18 NADP + 9 COA + MBTWALL  (cytosol)

447. R487
   ATP + SAL + MBT_HOLO => PPi + AMP + MBTA_SAL  (cytosol)
   Genes: mbtA [Rv2384]

448. R488
   ATP + SER + MBT_HOLO => PPi + AMP + MBTB_SER  (cytosol)
   Genes: mbtB [Rv2383c]

449. R489
   ATP + LYS + MBT_HOLO => PPi + AMP + MBTE_LYS  (cytosol)
   Genes: mbtE [Rv2380c]

450. R490
   ATP + LYS + MBT_HOLO => PPi + AMP + MBTF_LYS  (cytosol)
   Genes: mbtE [Rv2380c]

451. R495
   ACCOA + BIOTIN_CO2 => 0.999 BIOT + MALCOA  (cytosol)
   Genes: accD3 [Rv0904c] or accD1 [Rv2502c] or accD2 [Rv0974c] or accD3 [Rv0904c] or accD4 [Rv3799c] or accD5 [Rv3280] or accD6 [Rv2247]

452. R615
   20 NADPH + 5 SMMALONYLCOA + 5 MALCOA + HEXANOYL_COA => 20 NADP + 10 CO2 + 11 COA + PENTA_METHYL_TRICONTANOYL  (cytosol)
   Genes: pks12 [Rv2048c]

453. R616
   COA + PENTA_METHYL_TRICONTANOYL => PENTA_METHYL_TRICONTANOYL_COA  (cytosol)
   Genes: pks12 [Rv2048c]

454. R617
   ATP + PENTA_METHYL_TRICONTANOYL_COA => ADP + PHOSPHO_PENTA_METHYL_TRICONTANOYL_COA  (cytosol)

455. MPD
   1.01 GDPMAN + 1.01 PHOSPHO_PENTA_METHYL_TRICONTANOYL_COA => 1.01 GDP + 1.01 COA + MPD  (cytosol)

456. R651
   ATP + 5 NADPH + 2 SMMALONYLCOA + 3 MALCOA + DOCOSANOYL_COA => 5 NADP + PPi + 5 CO2 + AMP + PHTHIODIOLONE[A]  (cytosol)
   Genes: ppsA [Rv2931] and ppsB [Rv2932] and ppsC [Rv2933] and ppsD [Rv2934] and ppsE [Rv2935]

457. R652
   NADPH + PHTHIODIOLONE[A] => NADP + PTT  (cytosol)
   Genes: Rv2951c

458. R653
   SAM + PTT => SAH + PTC  (cytosol)
   Genes: Rv2952

459. R656
   2 SMMALONYLCOA + 3 MALCOA + PHPAA_COA => 5 CO2 + 5 COA + PHENOLPHTHIODIOLONE[A]  (cytosol)
   Genes: ppsA [Rv2931] and ppsB [Rv2932] and ppsC [Rv2933] and ppsD [Rv2934] and ppsE [Rv2935] and fadD26 [Rv2930] and fadD28 [Rv2941] and pks7 [Rv1661]

460. R657
   NADPH + PHENOLPHTHIODIOLONE[A] => NADP + PPTT  (cytosol)
   Genes: Rv2951c

461. R658
   SAM + PPTT => SAH + PPTC  (cytosol)
   Genes: Rv2952

462. R716
   ACCOA + GA1P <=> COA + NAGA1P  (cytosol)

463. R717
   UTP + NAGA1P => PPi + UDPNAG  (cytosol)
   Genes: glmU [Rv1018c]

464. R480
   IP + UDPNAG => PI + UDP + NAG_INS  (cytosol)
   Genes: mshA [Rv0486]

465. R481
   NAG_INS => AC + NG_INS  (cytosol)
   Genes: mshB [Rv1170]

466. R718
   PEP + UDPNAG <=> UDPNAGPEE  (cytosol)
   Genes: murA [Rv1315]

467. R719
   NADPH + UDPNAGPEE => NADP + UDPNAM  (cytosol)
   Genes: murB [Rv0482]

468. R722
   NADPH + UDPNAM => NADP + UDPNGM  (cytosol)
   Genes: Rv3818

469. R578
   NAD + COA + FAD + TRIDECANOYL_COA => NADH + ACCOA + FADH2 + UNDECANOYL_COA  (cytosol)
   Genes: fadE1 [Rv0131c] or fadE2 [Rv0154c] or Rv0215c or fadE4 [Rv0231] or fadE5 [Rv0244c] or fadE6 [Rv0271c] or fadE7 [Rv0400c] or fadE9 [Rv0752c] or fadE10 [Rv0873] or fadE12 [Rv0972c] or fadE13 [Rv0975c] or mbtN [Rv1346] or fadE15 [Rv1467c] or fadE16 [Rv1679] or fadE18 [Rv1933c] or fadE17 [Rv1934c] or fadE20 [Rv2724c] or fadE21 [Rv2789c] or fadE22 [Rv3061c] or fadE24 [Rv3139] or fadE23 [Rv3140] or fadE25 [Rv3274c] or fadE26 [Rv3504] or fadE27 [Rv3505] or fadE29 [Rv3543c] or fadE28 [Rv3544c] or fadE30 [Rv3560c] or fadE31 [Rv3562] or fadE32 [Rv3563] or fadE33 [Rv3564] or fadE34 [Rv3573c] or fadE36 [Rv3761c] or fadE35 [Rv3797] or fadE8 [Rv0672] or fadE19 [Rv2500c] and echA1 [Rv0222] or echA2 [Rv0456c] or echA3 [Rv0632c] or echA4 [Rv0673] or echA5 [Rv0675] or echA7 [Rv0971c] or echA8 [Rv1070c] or echA9 [Rv1071c] or echA11 [Rv1141c] or echA10 [Rv1142c] or echA12 [Rv1472] or echA13 [Rv1935c] or echA14 [Rv2486] or echA15 [Rv2679] or echA16 [Rv2831] or echA17 [Rv3039c] or echA19 [Rv3516] or echA20 [Rv3550] or echA21 [Rv3774] or echA6 [Rv0905] and fadB2 [Rv0468] or fadB3 [Rv1715] or fadB5 [Rv1912c] or fadB4 [Rv3141] and fadA2 [Rv0243] or fadA3 [Rv1074c] or fadA5 [Rv3546] or fadA6 [Rv3556c] or fadA4 [Rv1323] or Rv0859

470. R579
   NAD + COA + FAD + UNDECANOYL_COA => NADH + ACCOA + FADH2 + NONANOYL_COA  (cytosol)
   Genes: fadE1 [Rv0131c] or fadE2 [Rv0154c] or Rv0215c or fadE4 [Rv0231] or fadE5 [Rv0244c] or fadE6 [Rv0271c] or fadE7 [Rv0400c] or fadE9 [Rv0752c] or fadE10 [Rv0873] or fadE12 [Rv0972c] or fadE13 [Rv0975c] or mbtN [Rv1346] or fadE15 [Rv1467c] or fadE16 [Rv1679] or fadE18 [Rv1933c] or fadE17 [Rv1934c] or fadE20 [Rv2724c] or fadE21 [Rv2789c] or fadE22 [Rv3061c] or fadE24 [Rv3139] or fadE23 [Rv3140] or fadE25 [Rv3274c] or fadE26 [Rv3504] or fadE27 [Rv3505] or fadE29 [Rv3543c] or fadE28 [Rv3544c] or fadE30 [Rv3560c] or fadE31 [Rv3562] or fadE32 [Rv3563] or fadE33 [Rv3564] or fadE34 [Rv3573c] or fadE36 [Rv3761c] or fadE35 [Rv3797] or fadE8 [Rv0672] or fadE19 [Rv2500c] and echA1 [Rv0222] or echA2 [Rv0456c] or echA3 [Rv0632c] or echA4 [Rv0673] or echA5 [Rv0675] or echA7 [Rv0971c] or echA8 [Rv1070c] or echA9 [Rv1071c] or echA11 [Rv1141c] or echA10 [Rv1142c] or echA12 [Rv1472] or echA13 [Rv1935c] or echA14 [Rv2486] or echA15 [Rv2679] or echA16 [Rv2831] or echA17 [Rv3039c] or echA19 [Rv3516] or echA20 [Rv3550] or echA21 [Rv3774] or echA6 [Rv0905] and fadB2 [Rv0468] or fadB3 [Rv1715] or fadB5 [Rv1912c] or fadB4 [Rv3141] and fadA2 [Rv0243] or fadA3 [Rv1074c] or fadA5 [Rv3546] or fadA6 [Rv3556c] or fadA4 [Rv1323] or Rv0859

471. R580
   NAD + COA + FAD + NONANOYL_COA => NADH + ACCOA + FADH2 + HEPTANOYL_COA  (cytosol)
   Genes: fadE1 [Rv0131c] or fadE2 [Rv0154c] or Rv0215c or fadE4 [Rv0231] or fadE5 [Rv0244c] or fadE6 [Rv0271c] or fadE7 [Rv0400c] or fadE9 [Rv0752c] or fadE10 [Rv0873] or fadE12 [Rv0972c] or fadE13 [Rv0975c] or mbtN [Rv1346] or fadE15 [Rv1467c] or fadE16 [Rv1679] or fadE18 [Rv1933c] or fadE17 [Rv1934c] or fadE20 [Rv2724c] or fadE21 [Rv2789c] or fadE22 [Rv3061c] or fadE24 [Rv3139] or fadE23 [Rv3140] or fadE25 [Rv3274c] or fadE26 [Rv3504] or fadE27 [Rv3505] or fadE29 [Rv3543c] or fadE28 [Rv3544c] or fadE30 [Rv3560c] or fadE31 [Rv3562] or fadE32 [Rv3563] or fadE33 [Rv3564] or fadE34 [Rv3573c] or fadE36 [Rv3761c] or fadE35 [Rv3797] or fadE8 [Rv0672] or fadE19 [Rv2500c] and echA1 [Rv0222] or echA2 [Rv0456c] or echA3 [Rv0632c] or echA4 [Rv0673] or echA5 [Rv0675] or echA7 [Rv0971c] or echA8 [Rv1070c] or echA9 [Rv1071c] or echA11 [Rv1141c] or echA10 [Rv1142c] or echA12 [Rv1472] or echA13 [Rv1935c] or echA14 [Rv2486] or echA15 [Rv2679] or echA16 [Rv2831] or echA17 [Rv3039c] or echA19 [Rv3516] or echA20 [Rv3550] or echA21 [Rv3774] or echA6 [Rv0905] and fadB2 [Rv0468] or fadB3 [Rv1715] or fadB5 [Rv1912c] or fadB4 [Rv3141] and fadA2 [Rv0243] or fadA3 [Rv1074c] or fadA5 [Rv3546] or fadA6 [Rv3556c] or fadA4 [Rv1323] or Rv0859

472. R581
   NAD + COA + FAD + HEPTANOYL_COA => NADH + ACCOA + FADH2 + PENTANOYL_COA  (cytosol)
   Genes: fadE1 [Rv0131c] or fadE2 [Rv0154c] or Rv0215c or fadE4 [Rv0231] or fadE5 [Rv0244c] or fadE6 [Rv0271c] or fadE7 [Rv0400c] or fadE9 [Rv0752c] or fadE10 [Rv0873] or fadE12 [Rv0972c] or fadE13 [Rv0975c] or mbtN [Rv1346] or fadE15 [Rv1467c] or fadE16 [Rv1679] or fadE18 [Rv1933c] or fadE17 [Rv1934c] or fadE20 [Rv2724c] or fadE21 [Rv2789c] or fadE22 [Rv3061c] or fadE24 [Rv3139] or fadE23 [Rv3140] or fadE25 [Rv3274c] or fadE26 [Rv3504] or fadE27 [Rv3505] or fadE29 [Rv3543c] or fadE28 [Rv3544c] or fadE30 [Rv3560c] or fadE31 [Rv3562] or fadE32 [Rv3563] or fadE33 [Rv3564] or fadE34 [Rv3573c] or fadE36 [Rv3761c] or fadE35 [Rv3797] or fadE8 [Rv0672] or fadE19 [Rv2500c] and echA1 [Rv0222] or echA2 [Rv0456c] or echA3 [Rv0632c] or echA4 [Rv0673] or echA5 [Rv0675] or echA7 [Rv0971c] or echA8 [Rv1070c] or echA9 [Rv1071c] or echA11 [Rv1141c] or echA10 [Rv1142c] or echA12 [Rv1472] or echA13 [Rv1935c] or echA14 [Rv2486] or echA15 [Rv2679] or echA16 [Rv2831] or echA17 [Rv3039c] or echA19 [Rv3516] or echA20 [Rv3550] or echA21 [Rv3774] or echA6 [Rv0905] and fadB2 [Rv0468] or fadB3 [Rv1715] or fadB5 [Rv1912c] or fadB4 [Rv3141] and fadA2 [Rv0243] or fadA3 [Rv1074c] or fadA5 [Rv3546] or fadA6 [Rv3556c] or fadA4 [Rv1323] or Rv0859

473. R582
   NAD + COA + FAD + PENTANOYL_COA => NADH + ACCOA + PROPIONYLCOA + FADH2  (cytosol)
   Genes: fadE1 [Rv0131c] or fadE2 [Rv0154c] or Rv0215c or fadE4 [Rv0231] or fadE5 [Rv0244c] or fadE6 [Rv0271c] or fadE7 [Rv0400c] or fadE9 [Rv0752c] or fadE10 [Rv0873] or fadE12 [Rv0972c] or fadE13 [Rv0975c] or mbtN [Rv1346] or fadE15 [Rv1467c] or fadE16 [Rv1679] or fadE18 [Rv1933c] or fadE17 [Rv1934c] or fadE20 [Rv2724c] or fadE21 [Rv2789c] or fadE22 [Rv3061c] or fadE24 [Rv3139] or fadE23 [Rv3140] or fadE25 [Rv3274c] or fadE26 [Rv3504] or fadE27 [Rv3505] or fadE29 [Rv3543c] or fadE28 [Rv3544c] or fadE30 [Rv3560c] or fadE31 [Rv3562] or fadE32 [Rv3563] or fadE33 [Rv3564] or fadE34 [Rv3573c] or fadE36 [Rv3761c] or fadE35 [Rv3797] or fadE8 [Rv0672] or fadE19 [Rv2500c] and echA1 [Rv0222] or echA2 [Rv0456c] or echA3 [Rv0632c] or echA4 [Rv0673] or echA5 [Rv0675] or echA7 [Rv0971c] or echA8 [Rv1070c] or echA9 [Rv1071c] or echA11 [Rv1141c] or echA10 [Rv1142c] or echA12 [Rv1472] or echA13 [Rv1935c] or echA14 [Rv2486] or echA15 [Rv2679] or echA16 [Rv2831] or echA17 [Rv3039c] or echA19 [Rv3516] or echA20 [Rv3550] or echA21 [Rv3774] or echA6 [Rv0905] and fadB2 [Rv0468] or fadB3 [Rv1715] or fadB5 [Rv1912c] or fadB4 [Rv3141] and fadA2 [Rv0243] or fadA3 [Rv1074c] or fadA5 [Rv3546] or fadA6 [Rv3556c] or fadA4 [Rv1323] or Rv0859

474. R576
   NAD + COA + FAD + HEPTADECANOYL_COA => NADH + ACCOA + FADH2 + PENTADECANOYL_COA  (cytosol)
   Genes: fadE1 [Rv0131c] or fadE2 [Rv0154c] or Rv0215c or fadE4 [Rv0231] or fadE5 [Rv0244c] or fadE6 [Rv0271c] or fadE7 [Rv0400c] or fadE9 [Rv0752c] or fadE10 [Rv0873] or fadE12 [Rv0972c] or fadE13 [Rv0975c] or mbtN [Rv1346] or fadE15 [Rv1467c] or fadE16 [Rv1679] or fadE18 [Rv1933c] or fadE17 [Rv1934c] or fadE20 [Rv2724c] or fadE21 [Rv2789c] or fadE22 [Rv3061c] or fadE24 [Rv3139] or fadE23 [Rv3140] or fadE25 [Rv3274c] or fadE26 [Rv3504] or fadE27 [Rv3505] or fadE29 [Rv3543c] or fadE28 [Rv3544c] or fadE30 [Rv3560c] or fadE31 [Rv3562] or fadE32 [Rv3563] or fadE33 [Rv3564] or fadE34 [Rv3573c] or fadE36 [Rv3761c] or fadE35 [Rv3797] or fadE8 [Rv0672] or fadE19 [Rv2500c] and echA1 [Rv0222] or echA2 [Rv0456c] or echA3 [Rv0632c] or echA4 [Rv0673] or echA5 [Rv0675] or echA7 [Rv0971c] or echA8 [Rv1070c] or echA9 [Rv1071c] or echA11 [Rv1141c] or echA10 [Rv1142c] or echA12 [Rv1472] or echA13 [Rv1935c] or echA14 [Rv2486] or echA15 [Rv2679] or echA16 [Rv2831] or echA17 [Rv3039c] or echA19 [Rv3516] or echA20 [Rv3550] or echA21 [Rv3774] or echA6 [Rv0905] and fadB2 [Rv0468] or fadB3 [Rv1715] or fadB5 [Rv1912c] or fadB4 [Rv3141] and fadA2 [Rv0243] or fadA3 [Rv1074c] or fadA5 [Rv3546] or fadA6 [Rv3556c] or fadA4 [Rv1323] or Rv0859

475. R575
   NAD + COA + FAD + NONADECANOYL_COA => NADH + ACCOA + FADH2 + HEPTADECANOYL_COA  (cytosol)
   Genes: fadE1 [Rv0131c] or fadE2 [Rv0154c] or Rv0215c or fadE4 [Rv0231] or fadE5 [Rv0244c] or fadE6 [Rv0271c] or fadE7 [Rv0400c] or fadE9 [Rv0752c] or fadE10 [Rv0873] or fadE12 [Rv0972c] or fadE13 [Rv0975c] or mbtN [Rv1346] or fadE15 [Rv1467c] or fadE16 [Rv1679] or fadE18 [Rv1933c] or fadE17 [Rv1934c] or fadE20 [Rv2724c] or fadE21 [Rv2789c] or fadE22 [Rv3061c] or fadE24 [Rv3139] or fadE23 [Rv3140] or fadE25 [Rv3274c] or fadE26 [Rv3504] or fadE27 [Rv3505] or fadE29 [Rv3543c] or fadE28 [Rv3544c] or fadE30 [Rv3560c] or fadE31 [Rv3562] or fadE32 [Rv3563] or fadE33 [Rv3564] or fadE34 [Rv3573c] or fadE36 [Rv3761c] or fadE35 [Rv3797] or fadE8 [Rv0672] or fadE19 [Rv2500c] and echA1 [Rv0222] or echA2 [Rv0456c] or echA3 [Rv0632c] or echA4 [Rv0673] or echA5 [Rv0675] or echA7 [Rv0971c] or echA8 [Rv1070c] or echA9 [Rv1071c] or echA11 [Rv1141c] or echA10 [Rv1142c] or echA12 [Rv1472] or echA13 [Rv1935c] or echA14 [Rv2486] or echA15 [Rv2679] or echA16 [Rv2831] or echA17 [Rv3039c] or echA19 [Rv3516] or echA20 [Rv3550] or echA21 [Rv3774] or echA6 [Rv0905] and fadB2 [Rv0468] or fadB3 [Rv1715] or fadB5 [Rv1912c] or fadB4 [Rv3141] and fadA2 [Rv0243] or fadA3 [Rv1074c] or fadA5 [Rv3546] or fadA6 [Rv3556c] or fadA4 [Rv1323] or Rv0859